Pathway: Degradation of aromatic compounds - Paraburkholderia aromaticivorans
KEGG pathway parb01220
Organism: Paraburkholderia aromaticivorans (Prokaryotes > Bacteria > Betaproteobacteria > Paraburkholderia)
Projected from a reference pathway through KEGG orthologs, so not all of it need apply to this organism.
Class: Pathway map

[Catechol meta-cleavage, catechol => acetyl-CoA / 4-methylcatechol => propanoyl-CoA (module M00569, complete in this genome)]
Step 1: Catechol => 2-Hydroxymuconate semialdehyde. Catechol + Oxygen <=> 2-Hydroxymuconate semialdehyde (R00816, EC 1.13.11.2). Catalysed by catechol 2,3-dioxygenase: CJU94_37835, CJU94_38100.
Step 2: 2-Hydroxymuconate semialdehyde => 2-Hydroxymuconate. 2-Hydroxymuconate semialdehyde + NAD+ + H2O <=> 2-Hydroxymuconate + NADH + H+ (R02762, EC 1.2.1.85). Catalysed by aminomuconate-semialdehyde/2-hydroxymuconate-6-semialdehyde dehydrogenase: CJU94_37865, CJU94_38110.
Step 3: 2-Hydroxymuconate <=> gamma-Oxalocrotonate (R03966, EC 5.3.2.6). Catalysed by 4-oxalocrotonate tautomerase: CJU94_20770, CJU94_26590, CJU94_37890, CJU94_38135.
Step 4: gamma-Oxalocrotonate => 2-Hydroxy-2,4-pentadienoate. gamma-Oxalocrotonate <=> 2-Hydroxy-2,4-pentadienoate + CO2 (R02602, EC 4.1.1.77). Catalysed by 2-oxo-3-hexenedioate decarboxylase: dmpH (CJU94_37885), dmpH (CJU94_38130).
* Alternative to steps 2-4: 2-Hydroxymuconate semialdehyde => 2-Hydroxy-2,4-pentadienoate. 2-Hydroxy-2,4-pentadienoate + Formate <=> 2-Hydroxymuconate semialdehyde + H2O (R02604, EC 3.7.1.9). Catalysed by 2-hydroxymuconate-semialdehyde hydrolase: CJU94_37815, CJU94_38205.
Step 5: 2-Hydroxy-2,4-pentadienoate => 4-Hydroxy-2-oxopentanoate. 2-Hydroxy-2,4-pentadienoate + H2O <=> 4-Hydroxy-2-oxopentanoate (R02601, EC 4.2.1.80). Catalysed by 2-keto-4-pentenoate hydratase: CJU94_14050, CJU94_28770, CJU94_31720; 2-oxopent-4-enoate/cis-2-oxohex-4-enoate hydratase: dmpE (CJU94_37870), dmpE (CJU94_38115).
Step 6: 4-Hydroxy-2-oxopentanoate => Pyruvate + Acetaldehyde. Acetaldehyde + Pyruvate <=> 4-Hydroxy-2-oxopentanoate (R00750, EC 4.1.3.39). Catalysed by 4-hydroxy 2-oxovalerate aldolase: dmpG (CJU94_31730); 4-hydroxy-2-oxovalerate/4-hydroxy-2-oxohexanoate aldolase: dmpG (CJU94_37880), dmpG (CJU94_38125).
Step 7: Acetaldehyde => Acetyl-CoA. Acetaldehyde + CoA + NAD+ <=> Acetyl-CoA + NADH + H+ (R00228, EC 1.2.1.10). Catalysed by acetaldehyde dehydrogenase: CJU94_31725; acetaldehyde/propanal dehydrogenase: CJU94_37875, CJU94_38120.
Step 8: New starting compound: 4-Methylcatechol => 2-Hydroxy-5-methyl-cis,cis-muconic semialdehyde. 4-Methylcatechol + Oxygen <=> 2-Hydroxy-5-methyl-cis,cis-muconic semialdehyde (R05295, EC 1.13.11.2). Catalysed by catechol 2,3-dioxygenase: CJU94_37835, CJU94_38100.
Step 9: 2-Hydroxy-5-methyl-cis,cis-muconic semialdehyde => 2-Hydroxy-5-methyl-cis,cis-muconate. 2-Hydroxy-5-methyl-cis,cis-muconic semialdehyde + NAD+ + H2O <=> 2-Hydroxy-5-methyl-cis,cis-muconate + NADH + H+ (R05353, EC 1.2.1.85). Catalysed by aminomuconate-semialdehyde/2-hydroxymuconate-6-semialdehyde dehydrogenase: CJU94_37865, CJU94_38110.
Step 10: 2-Hydroxy-5-methyl-cis,cis-muconate <=> 2-Oxo-5-methyl-cis-muconate (R05389, EC 5.3.2.6). Catalysed by 4-oxalocrotonate tautomerase: CJU94_20770, CJU94_26590, CJU94_37890, CJU94_38135.
Step 11: 2-Oxo-5-methyl-cis-muconate => 2-Hydroxy-cis-hex-2,4-dienoate. 2-Oxo-5-methyl-cis-muconate <=> 2-Hydroxy-cis-hex-2,4-dienoate + CO2 (R05374, EC 4.1.1.77). Catalysed by 2-oxo-3-hexenedioate decarboxylase: dmpH.
* Alternative to steps 9-11: 2-Hydroxy-5-methyl-cis,cis-muconic semialdehyde => 2-Hydroxy-cis-hex-2,4-dienoate. 2-Hydroxy-5-methyl-cis,cis-muconic semialdehyde + H2O <=> Formate + 2-Hydroxy-cis-hex-2,4-dienoate (R05865, EC 3.7.1.9). Catalysed by 2-hydroxymuconate-semialdehyde hydrolase: CJU94_37815, CJU94_38205.
Step 12: 2-Hydroxy-cis-hex-2,4-dienoate => 4-Hydroxy-2-oxohexanoic acid. 2-Hydroxy-cis-hex-2,4-dienoate + H2O <=> 4-Hydroxy-2-oxohexanoic acid (R05864, EC 4.2.1.132). Catalysed by 2-oxopent-4-enoate/cis-2-oxohex-4-enoate hydratase: dmpE.
Step 13: 4-Hydroxy-2-oxohexanoic acid => Pyruvate + Propanal. Propanal + Pyruvate <=> 4-Hydroxy-2-oxohexanoic acid (R05298, EC 4.1.3.43). Catalysed by 4-hydroxy-2-oxovalerate/4-hydroxy-2-oxohexanoate aldolase: dmpG.
Step 14: Propanal => Propanoyl-CoA. Propanal + NAD+ + CoA <=> Propanoyl-CoA + NADH + H+ (R09097, EC 1.2.1.87). Catalysed by acetaldehyde/propanal dehydrogenase: CJU94_37875, CJU94_38120.

[Benzoate degradation, benzoate => catechol / methylbenzoate => methylcatechol (module M00551, complete in this genome)]
Step 1: Benzoate => (1R,6S)-1,6-Dihydroxycyclohexa-2,4-diene-1-carboxylate. Benzoate + NADH + H+ + Oxygen <=> (1R,6S)-1,6-Dihydroxycyclohexa-2,4-diene-1-carboxylate + NAD+ (R05621, EC 1.14.12.10). Catalysed by benzoate/toluate 1,2-dioxygenase subunit alpha: CJU94_35230, CJU94_37910; benzoate/toluate 1,2-dioxygenase subunit beta: benB (CJU94_35235); benzoate/toluate 1,2-dioxygenase reductase component: CJU94_35240.
Step 2: (1R,6S)-1,6-Dihydroxycyclohexa-2,4-diene-1-carboxylate => Catechol. (1R,6S)-1,6-Dihydroxycyclohexa-2,4-diene-1-carboxylate + NAD+ <=> Catechol + NADH + CO2 + H+ (R00813, EC 1.3.1.25). Catalysed by dihydroxycyclohexadiene carboxylate dehydrogenase: benD (CJU94_35245), benD (CJU94_37920).
Step 3: New starting compound: Toluate => cis-1,2-Dihydroxy-4-methylcyclohexa-3,5-diene-1-carboxylate. Toluate + Oxygen + NADH + H+ <=> cis-1,2-Dihydroxy-4-methylcyclohexa-3,5-diene-1-carboxylate + NAD+ (R05290, EC 1.14.12.-). Catalysed by benzoate/toluate 1,2-dioxygenase subunit alpha: CJU94_35230, CJU94_37910; benzoate/toluate 1,2-dioxygenase subunit beta: benB; benzoate/toluate 1,2-dioxygenase reductase component: CJU94_35240.
Step 4: cis-1,2-Dihydroxy-4-methylcyclohexa-3,5-diene-1-carboxylate => 4-Methylcatechol. cis-1,2-Dihydroxy-4-methylcyclohexa-3,5-diene-1-carboxylate + NAD+ <=> 4-Methylcatechol + CO2 + NADH + H+ (R05292, EC 1.3.1.67). Catalysed by dihydroxycyclohexadiene carboxylate dehydrogenase: benD.
Step 5: New starting compound: o-Toluate => 1,2-Dihydroxy-6-methylcyclohexa-3,5-dienecarboxylate. o-Toluate + Oxygen + NADH + H+ <=> 1,2-Dihydroxy-6-methylcyclohexa-3,5-dienecarboxylate + NAD+ (R05428, EC 1.14.12.-). Catalysed by benzoate/toluate 1,2-dioxygenase subunit alpha: CJU94_35230, CJU94_37910; benzoate/toluate 1,2-dioxygenase subunit beta: benB; benzoate/toluate 1,2-dioxygenase reductase component: CJU94_35240.
Step 6: 1,2-Dihydroxy-6-methylcyclohexa-3,5-dienecarboxylate => 2,3-Dihydroxytoluene. 1,2-Dihydroxy-6-methylcyclohexa-3,5-dienecarboxylate + NAD+ <=> 2,3-Dihydroxytoluene + NADH + CO2 + H+ (R05314, EC 1.3.1.68). Catalysed by dihydroxycyclohexadiene carboxylate dehydrogenase: benD.
Step 7: New starting compound: m-Methylbenzoate => 1,6-Dihydroxy-5-methylcyclohexa-2,4-dienecarboxylate. m-Methylbenzoate + NADH + Oxygen + H+ <=> 1,6-Dihydroxy-5-methylcyclohexa-2,4-dienecarboxylate + NAD+ (R05665, EC 1.14.12.-). Catalysed by benzoate/toluate 1,2-dioxygenase subunit alpha: CJU94_35230, CJU94_37910; benzoate/toluate 1,2-dioxygenase subunit beta: benB; benzoate/toluate 1,2-dioxygenase reductase component: CJU94_35240.
Step 8: 1,6-Dihydroxy-5-methylcyclohexa-2,4-dienecarboxylate => 2,3-Dihydroxytoluene. 1,6-Dihydroxy-5-methylcyclohexa-2,4-dienecarboxylate + NAD+ <=> 2,3-Dihydroxytoluene + CO2 + NADH + H+ (R05309, EC 1.3.1.-). Catalysed by dihydroxycyclohexadiene carboxylate dehydrogenase: benD.

[Trans-cinnamate degradation, trans-cinnamate => acetyl-CoA (module M00545, complete in this genome)]
Step 1: trans-Cinnamate => cis-3-(3-Carboxyethenyl)-3,5-cyclohexadiene-1,2-diol. trans-Cinnamate + Oxygen + NADH + H+ <=> cis-3-(3-Carboxyethenyl)-3,5-cyclohexadiene-1,2-diol + NAD+ (R06783, EC 1.14.12.19). Catalysed by 3-phenylpropionate/trans-cinnamate dioxygenase ferredoxin reductase component: CJU94_28335, CJU94_37805; 3-phenylpropionate/trans-cinnamate dioxygenase ferredoxin component: CJU94_28395.
Step 2: cis-3-(3-Carboxyethenyl)-3,5-cyclohexadiene-1,2-diol => trans-2,3-Dihydroxycinnamate. Reaction R06785. No gene is listed for this step.
Step 3: From the substrate of step 1: trans-Cinnamate => trans-3-Hydroxycinnamate. Reaction R06781. No gene is listed for this step.
Step 4: trans-3-Hydroxycinnamate => trans-2,3-Dihydroxycinnamate. trans-3-Hydroxycinnamate + Oxygen + NADH + H+ <=> trans-2,3-Dihydroxycinnamate + H2O + NAD+ (R06787, EC 1.14.13.127). Catalysed by 3-(3-hydroxy-phenyl)propionate hydroxylase: CJU94_23045, CJU94_24445, CJU94_27350, CJU94_31710.
Step 5: trans-2,3-Dihydroxycinnamate => 2-Hydroxy-6-ketononatrienedioate. trans-2,3-Dihydroxycinnamate + Oxygen <=> 2-Hydroxy-6-ketononatrienedioate (R06788, EC 1.13.11.16). Catalysed by 2,3-dihydroxyphenylpropionate 1,2-dioxygenase: mhpB (CJU94_31715).
Step 6: 2-Hydroxy-6-ketononatrienedioate => 2-Hydroxy-2,4-pentadienoate. 2-Hydroxy-6-ketononatrienedioate + H2O <=> 2-Hydroxy-2,4-pentadienoate + Fumarate (R06789, EC 3.7.1.14). Catalysed by 2-hydroxy-6-oxonona-2,4-dienedioate hydrolase: CJU94_31740.
Step 7: 2-Hydroxy-2,4-pentadienoate => 4-Hydroxy-2-oxopentanoate. Reaction R02601 (CJU94_14050, CJU94_28770, CJU94_31720, dmpE), as in step 5 of module M00569.
Step 8: 4-Hydroxy-2-oxopentanoate => Acetaldehyde. Reaction R00750 (dmpG), as in step 6 of module M00569.
Step 9: Acetaldehyde => Acetyl-CoA. Reaction R00228 (CJU94_31725, CJU94_37875, CJU94_38120), as in step 7 of module M00569.

[Naphthalene degradation, naphthalene => salicylate (module M00534, complete in this genome)]
Step 1: Naphthalene => cis-1,2-Dihydronaphthalene-1,2-diol. Naphthalene + Oxygen + NADH + H+ <=> cis-1,2-Dihydronaphthalene-1,2-diol + NAD+ (R02968, EC 1.14.12.12). Catalysed by naphthalene 1,2-dioxygenase ferredoxin component: CJU94_37840, CJU94_38665; naphthalene 1,2-dioxygenase subunit alpha: CJU94_38660; naphthalene 1,2-dioxygenase subunit beta: CJU94_38655; naphthalene 1,2-dioxygenase ferredoxin reductase component: CJU94_38680.
Step 2: cis-1,2-Dihydronaphthalene-1,2-diol => Naphthalene-1,2-diol. cis-1,2-Dihydronaphthalene-1,2-diol + NAD+ <=> Naphthalene-1,2-diol + NADH + H+ (R04115, EC 1.3.1.29). Catalysed by cis-1,2-dihydro-1,2-dihydroxynaphthalene/dibenzothiophene dihydrodiol dehydrogenase: CJU94_38650.
Step 3: Naphthalene-1,2-diol => 2-Hydroxychromene-2-carboxylate. Naphthalene-1,2-diol + Oxygen <=> 2-Hydroxychromene-2-carboxylate (R04117, EC 1.13.11.56). Catalysed by 1,2-dihydroxynaphthalene dioxygenase: CJU94_38640.
Step 4: 2-Hydroxychromene-2-carboxylate => trans-o-Hydroxybenzylidenepyruvate. trans-o-Hydroxybenzylidenepyruvate <=> 2-Hydroxychromene-2-carboxylate (R05137, EC 5.99.1.4). Catalysed by 2-hydroxychromene-2-carboxylate isomerase: CJU94_38630.
Step 5: trans-o-Hydroxybenzylidenepyruvate => Salicylaldehyde. Salicylaldehyde + Pyruvate <=> trans-o-Hydroxybenzylidenepyruvate + H2O (R05136, EC 4.1.2.45). Catalysed by trans-o-hydroxybenzylidenepyruvate hydratase-aldolase: CJU94_38635.
Step 6: Salicylaldehyde => Salicylate. Salicylaldehyde + NAD+ + H2O <=> Salicylate + NADH + H+ (R02941, EC 1.2.1.65). Catalysed by salicylaldehyde dehydrogenase: CJU94_38645.

[Homoprotocatechuate degradation, homoprotocatechuate => 2-oxohept-3-enedioate (module M00533, complete in this genome)]
Step 1: 3,4-Dihydroxyphenylacetate => 2-Hydroxy-5-carboxymethylmuconate semialdehyde. 3,4-Dihydroxyphenylacetate + Oxygen <=> 2-Hydroxy-5-carboxymethylmuconate semialdehyde (R03303, EC 1.13.11.15). Catalysed by 3,4-dihydroxyphenylacetate 2,3-dioxygenase: hpaD (CJU94_20025).
Step 2: 2-Hydroxy-5-carboxymethylmuconate semialdehyde => 5-Carboxymethyl-2-hydroxymuconate. 2-Hydroxy-5-carboxymethylmuconate semialdehyde + NAD+ + H2O <=> 5-Carboxymethyl-2-hydroxymuconate + NADH + H+ (R04418, EC 1.2.1.60). Catalysed by 5-carboxymethyl-2-hydroxymuconic-semialdehyde dehydrogenase: hpaE (CJU94_20030).
Step 3: 5-Carboxymethyl-2-hydroxymuconate <=> 5-Carboxy-2-oxohept-3-enedioate (R04379, EC 5.3.3.10). Catalysed by 5-carboxymethyl-2-hydroxymuconate isomerase: CJU94_20020.
Step 4: 5-Carboxy-2-oxohept-3-enedioate => 2-Hydroxyhepta-2,4-dienedioate. 5-Carboxy-2-oxohept-3-enedioate <=> 2-Hydroxyhepta-2,4-dienedioate + CO2 (R04380, EC 4.1.1.68). Catalysed by 5-oxopent-3-ene-1,2,5-tricarboxylate decarboxylase / 2-hydroxyhepta-2,4-diene-1,7-dioate isomerase: CJU94_20035, CJU94_20040.
Step 5: 2-Hydroxyhepta-2,4-dienedioate => 2-Oxohept-3-enedioate. 2-Oxohept-3-enedioate <=> 2-Hydroxyhepta-2,4-dienedioate (R04134, EC 5.3.3.-). Catalysed by 5-oxopent-3-ene-1,2,5-tricarboxylate decarboxylase / 2-hydroxyhepta-2,4-diene-1,7-dioate isomerase: CJU94_20035, CJU94_20040.

[Catechol ortho-cleavage, catechol => 3-oxoadipate (module M00568, complete in this genome)]
Step 1: Catechol => cis,cis-Muconate. Catechol + Oxygen <=> cis,cis-Muconate (R00817, EC 1.13.11.1). Catalysed by catechol 1,2-dioxygenase: catA (CJU94_14575), catA (CJU94_35225).
Step 2: cis,cis-Muconate <=> (S)-5-Oxo-2,5-dihydrofuran-2-acetate (R06989, EC 5.5.1.1). Catalysed by muconate cycloisomerase: CJU94_14570, CJU94_35215.
Step 3: (S)-5-Oxo-2,5-dihydrofuran-2-acetate <=> 2-Oxo-2,3-dihydrofuran-5-acetate (R06990, EC 5.3.3.4). Catalysed by muconolactone D-isomerase: catC (CJU94_14580), catC (CJU94_35210).
Step 4: 2-Oxo-2,3-dihydrofuran-5-acetate => 3-Oxoadipate. 2-Oxo-2,3-dihydrofuran-5-acetate + H2O <=> 3-Oxoadipate (R02991, EC 3.1.1.24). Catalysed by 3-oxoadipate enol-lactonase: CJU94_04165, pcaD (CJU94_26200).

[Benzoate degradation, cyclohexanecarboxylic acid =>pimeloyl-CoA (module M00540, complete in this genome)]
Step 1: Cyclohexane-1-carboxylate => Cyclohexane-1-carbonyl-CoA. Cyclohexane-1-carboxylate + CoA + ATP <=> Cyclohexane-1-carbonyl-CoA + AMP + Diphosphate (R05620, EC 6.2.1.-). Catalysed by cyclohexanecarboxylate-CoA ligase: aliA (CJU94_39040).
Step 2: Cyclohexane-1-carbonyl-CoA => Cyclohex-1-ene-1-carbonyl-CoA. Cyclohexane-1-carbonyl-CoA + Acceptor <=> Cyclohex-1-ene-1-carbonyl-CoA + Reduced acceptor (R05619, EC 1.3.-.-). Catalysed by cyclohexanecarboxyl-CoA dehydrogenase: aliB (CJU94_39045).
Step 3: Cyclohex-1-ene-1-carbonyl-CoA => 2-Hydroxycyclohexane-1-carbonyl-CoA. Cyclohex-1-ene-1-carbonyl-CoA + H2O <=> 2-Hydroxycyclohexane-1-carbonyl-CoA (R05600, EC 4.2.1.-). Catalysed by cyclohex-1-ene-1-carboxyl-CoA hydratase: CJU94_39035.
Step 4: 2-Hydroxycyclohexane-1-carbonyl-CoA => 2-Oxocyclohexane-1-carbonyl-CoA. 2-Hydroxycyclohexane-1-carbonyl-CoA + NAD+ <=> 2-Oxocyclohexane-1-carbonyl-CoA + NADH + H+ (R05582, EC 1.1.1.-). Catalysed by 2-hydroxycyclohexanecarboxyl-CoA dehydrogenase: badH (CJU94_39060).
Step 5: 2-Oxocyclohexane-1-carbonyl-CoA => Pimeloyl-CoA. 2-Oxocyclohexane-1-carbonyl-CoA + H2O <=> Pimeloyl-CoA (R05592, EC 3.1.2.-). Catalysed by 2-ketocyclohexanecarboxyl-CoA hydrolase: badI (CJU94_39055).

[Benzene degradation, benzene => catechol (module M00548, complete in this genome)]
Step 1: Benzene => Phenol. Benzene + Oxygen + NADH + H+ <=> Phenol + NAD+ + H2O (R10042, EC 1.14.13.244). Catalysed by phenol/toluene 2-monooxygenase (NADH) P3/A3: CJU94_38080; phenol/toluene 2-monooxygenase (NADH) P1/A1: CJU94_38070; phenol/toluene 2-monooxygenase (NADH) P2/A2: CJU94_38075; phenol/toluene 2-monooxygenase (NADH) P4/A4: CJU94_38085; phenol/toluene 2-monooxygenase (NADH) P5/A5: CJU94_38090; phenol/toluene 2-monooxygenase (NADH) P0/A0: CJU94_38065.
Step 2: Phenol => Catechol. Phenol + Oxygen + NADH + H+ <=> Catechol + NAD+ + H2O (R10043, EC 1.14.13.244). Catalysed by phenol/toluene 2-monooxygenase (NADH) P3/A3: CJU94_38080; phenol/toluene 2-monooxygenase (NADH) P1/A1: CJU94_38070; phenol/toluene 2-monooxygenase (NADH) P2/A2: CJU94_38075; phenol/toluene 2-monooxygenase (NADH) P4/A4: CJU94_38085; phenol/toluene 2-monooxygenase (NADH) P5/A5: CJU94_38090; phenol/toluene 2-monooxygenase (NADH) P0/A0: CJU94_38065.

[Further reactions]
* Toluene => Benzyl alcohol. Benzyl alcohol + 2 Oxidized ferredoxin + H2O <=> Toluene + Oxygen + 2 Reduced ferredoxin + 2 H+ (R02550, EC 1.14.13.-). Catalysed by toluene monooxygenase system protein A: CJU94_38140; toluene monooxygenase system protein B: CJU94_38145; toluene monooxygenase system ferredoxin subunit: CJU94_38150; toluene monooxygenase system protein D: CJU94_38155; toluene monooxygenase system protein E: CJU94_38160; toluene monooxygenase electron transfer component: CJU94_38165.
* Succinate + 2-Hydroxy-2,4-pentadienoate => 2-Hydroxy-6-oxonona-2,4-diene-1,9-dioate. 2-Hydroxy-2,4-pentadienoate + Succinate <=> 2-Hydroxy-6-oxonona-2,4-diene-1,9-dioate + H2O (R02603, EC 3.7.1.14). Catalysed by 2-hydroxy-6-oxonona-2,4-dienedioate hydrolase: CJU94_31740.
* 4-Methylcatechol => 3-Methyl-cis,cis-hexadienedioate. 4-Methylcatechol + Oxygen <=> 3-Methyl-cis,cis-hexadienedioate (R05299, EC 1.13.11.1). Catalysed by catechol 1,2-dioxygenase: catA.
* 3-Methyl-cis,cis-hexadienedioate <=> 3-Methylmuconolactone (R09229, EC 5.5.1.1). Catalysed by muconate cycloisomerase: CJU94_14570, CJU94_35215.
* Toluate => cis-1,2-Dihydroxy-4-methylcyclohexa-3,5-diene-1-carboxylate. Toluate + Oxygen + NADPH + H+ <=> cis-1,2-Dihydroxy-4-methylcyclohexa-3,5-diene-1-carboxylate + NADP+ (R05291, EC 1.14.12.-). Catalysed by benzoate/toluate 1,2-dioxygenase subunit alpha: CJU94_35230, CJU94_37910; benzoate/toluate 1,2-dioxygenase subunit beta: benB; benzoate/toluate 1,2-dioxygenase reductase component: CJU94_35240.
* cis-1,2-Dihydroxy-4-methylcyclohexa-3,5-diene-1-carboxylate => 4-Methylcatechol. cis-1,2-Dihydroxy-4-methylcyclohexa-3,5-diene-1-carboxylate + NADP+ <=> 4-Methylcatechol + CO2 + NADPH + H+ (R05293, EC 1.3.1.67). Catalysed by dihydroxycyclohexadiene carboxylate dehydrogenase: benD.
* 3,4-Dihydroxybenzoate => 3-Carboxy-cis,cis-muconate. 3,4-Dihydroxybenzoate + Oxygen <=> 3-Carboxy-cis,cis-muconate (R01631, EC 1.13.11.3). Catalysed by protocatechuate 3,4-dioxygenase, alpha subunit: pcaG (CJU94_29635); protocatechuate 3,4-dioxygenase, beta subunit: pcaH (CJU94_29640).
* 3-Carboxy-cis,cis-muconate => 2-Carboxy-2,5-dihydro-5-oxofuran-2-acetate. 2-Carboxy-2,5-dihydro-5-oxofuran-2-acetate <=> 3-Carboxy-cis,cis-muconate (R03307, EC 5.5.1.2). Catalysed by 3-carboxy-cis,cis-muconate cycloisomerase: CJU94_26205, CJU94_33495.
* 2-Carboxy-2,5-dihydro-5-oxofuran-2-acetate => 2-Oxo-2,3-dihydrofuran-5-acetate. 2-Carboxy-2,5-dihydro-5-oxofuran-2-acetate <=> 2-Oxo-2,3-dihydrofuran-5-acetate + CO2 (R03470, EC 4.1.1.44). Catalysed by 4-carboxymuconolactone decarboxylase: CJU94_16080, CJU94_23465, CJU94_24015, pcaC (CJU94_26195), CJU94_26730.
* 4-Hydroxybenzoate => 3,4-Dihydroxybenzoate. 4-Hydroxybenzoate + Oxygen + NADPH + H+ <=> 3,4-Dihydroxybenzoate + NADP+ + H2O (R01298, EC 1.14.13.2). Catalysed by p-hydroxybenzoate 3-monooxygenase: CJU94_14250.
* Benzoate => (1R,6S)-1,6-Dihydroxycyclohexa-2,4-diene-1-carboxylate. Benzoate + NADPH + H+ + Oxygen <=> (1R,6S)-1,6-Dihydroxycyclohexa-2,4-diene-1-carboxylate + NADP+ (R05622, EC 1.14.12.10). Catalysed by benzoate/toluate 1,2-dioxygenase subunit alpha: CJU94_35230, CJU94_37910; benzoate/toluate 1,2-dioxygenase subunit beta: benB; benzoate/toluate 1,2-dioxygenase reductase component: CJU94_35240.
* 2,3-Dihydroxytoluene => 2-Hydroxy-6-keto-2,4-heptadienoate. 2,3-Dihydroxytoluene + Oxygen <=> 2-Hydroxy-6-keto-2,4-heptadienoate (R04089, EC 1.13.11.2). Catalysed by catechol 2,3-dioxygenase: CJU94_37835, CJU94_38100.
* Toluene => o-Cresol. Toluene + Oxygen + NADH + H+ <=> o-Cresol + NAD+ + H2O (R03560, EC 1.14.13.243). Catalysed by phenol/toluene 2-monooxygenase (NADH) P3/A3: CJU94_38080; phenol/toluene 2-monooxygenase (NADH) P1/A1: CJU94_38070; phenol/toluene 2-monooxygenase (NADH) P2/A2: CJU94_38075; phenol/toluene 2-monooxygenase (NADH) P4/A4: CJU94_38085; phenol/toluene 2-monooxygenase (NADH) P5/A5: CJU94_38090; phenol/toluene 2-monooxygenase (NADH) P0/A0: CJU94_38065.
* o-Cresol => 2,3-Dihydroxytoluene. o-Cresol + Oxygen + NADH + H+ <=> 2,3-Dihydroxytoluene + NAD+ + H2O (R03608, EC 1.14.13.243). Catalysed by phenol/toluene 2-monooxygenase (NADH) P3/A3: CJU94_38080; phenol/toluene 2-monooxygenase (NADH) P1/A1: CJU94_38070; phenol/toluene 2-monooxygenase (NADH) P2/A2: CJU94_38075; phenol/toluene 2-monooxygenase (NADH) P4/A4: CJU94_38085; phenol/toluene 2-monooxygenase (NADH) P5/A5: CJU94_38090; phenol/toluene 2-monooxygenase (NADH) P0/A0: CJU94_38065.
* Toluene => 3-Cresol. Toluene + Oxygen + NADPH + H+ <=> 3-Cresol + NADP+ + H2O (R03562, EC 1.14.13.-). Catalysed by toluene monooxygenase system protein A: CJU94_38140; toluene monooxygenase system protein B: CJU94_38145; toluene monooxygenase system ferredoxin subunit: CJU94_38150; toluene monooxygenase system protein D: CJU94_38155; toluene monooxygenase system protein E: CJU94_38160; toluene monooxygenase electron transfer component: CJU94_38165.
* Toluene => 4-Cresol. Toluene + NADH + H+ + Oxygen <=> 4-Cresol + NAD+ + H2O (R05666, EC 1.14.13.236). Catalysed by toluene monooxygenase system protein A: CJU94_38140; toluene monooxygenase system protein B: CJU94_38145; toluene monooxygenase system ferredoxin subunit: CJU94_38150; toluene monooxygenase system protein D: CJU94_38155; toluene monooxygenase system protein E: CJU94_38160; toluene monooxygenase electron transfer component: CJU94_38165.
* Phenol => 4-Hydroxybenzoate. 4-Hydroxybenzoate <=> Phenol + CO2 (R01238, EC 4.1.1.61). Catalysed by vanillate/4-hydroxybenzoate decarboxylase subunit C: CJU94_37960, CJU94_39140; flavin prenyltransferase: CJU94_07325, CJU94_37975.
* epsilon-Caprolactone => 6-Hydroxyhexanoic acid. epsilon-Caprolactone + H2O <=> 6-Hydroxyhexanoic acid (R03751, EC 3.1.1.17, 3.1.1.83). Catalysed by gluconolactonase: CJU94_26390, CJU94_34390, CJU94_35380; epsilon-lactone hydrolase: CJU94_03090.
* 4-Hydroxyphenylacetate => 3,4-Dihydroxyphenylacetate. 4-Hydroxyphenylacetate + Oxygen + NADH + H+ <=> 3,4-Dihydroxyphenylacetate + NAD+ + H2O (R02698, EC 1.14.14.9). Catalysed by flavin reductase (NADH): hpaC (CJU94_31905).
* 3-Vinylcatechol => 2-Hydroxy-6-oxoocta-2,4,7-trienoate. 3-Vinylcatechol + Oxygen <=> 2-Hydroxy-6-oxoocta-2,4,7-trienoate (R05404, EC 1.13.11.2). Catalysed by catechol 2,3-dioxygenase: CJU94_37835, CJU94_38100.
* 2-Hydroxy-6-oxoocta-2,4,7-trienoate => Acrylic acid + 2-Hydroxy-2,4-pentadienoate. 2-Hydroxy-6-oxoocta-2,4,7-trienoate + H2O <=> 2-Hydroxy-2,4-pentadienoate + Acrylic acid (R05362, EC 3.7.1.9). Catalysed by 2-hydroxymuconate-semialdehyde hydrolase: CJU94_37815, CJU94_38205.
* (4R,7R)-4-Isopropenyl-7-methyl-2-oxo-oxepanone => (3R)-6-Hydroxy-3-isopropenyl-heptanoate. (4R,7R)-4-Isopropenyl-7-methyl-2-oxo-oxepanone + H2O <=> (3R)-6-Hydroxy-3-isopropenyl-heptanoate (R06390, EC 3.1.1.83). Catalysed by epsilon-lactone hydrolase: CJU94_03090.
* 3-(3-Hydroxyphenyl)propanoic acid => 3-(2,3-Dihydroxyphenyl)propanoate. 3-(3-Hydroxyphenyl)propanoic acid + Oxygen + NADH + H+ <=> 3-(2,3-Dihydroxyphenyl)propanoate + H2O + NAD+ (R06786, EC 1.14.13.127). Catalysed by 3-(3-hydroxy-phenyl)propionate hydroxylase: CJU94_23045, CJU94_24445, CJU94_27350, CJU94_31710.
* 3-(2,3-Dihydroxyphenyl)propanoate => 2-Hydroxy-6-oxonona-2,4-diene-1,9-dioate. 3-(2,3-Dihydroxyphenyl)propanoate + Oxygen <=> 2-Hydroxy-6-oxonona-2,4-diene-1,9-dioate (R04376, EC 1.13.11.16). Catalysed by 2,3-dihydroxyphenylpropionate 1,2-dioxygenase: mhpB.
* Phenylpropanoate => cis-3-(Carboxy-ethyl)-3,5-cyclo-hexadiene-1,2-diol. Phenylpropanoate + Oxygen + NADH + H+ <=> cis-3-(Carboxy-ethyl)-3,5-cyclo-hexadiene-1,2-diol + NAD+ (R06782, EC 1.14.12.19). Catalysed by 3-phenylpropionate/trans-cinnamate dioxygenase ferredoxin reductase component: CJU94_28335, CJU94_37805; 3-phenylpropionate/trans-cinnamate dioxygenase ferredoxin component: CJU94_28395.
* 1-Methylnaphthalene => cis-1,2-Dihydroxy-1,2-dihydro-8-methylnaphthalene. 1-Methylnaphthalene + Oxygen + NADH + H+ <=> cis-1,2-Dihydroxy-1,2-dihydro-8-methylnaphthalene + NAD+ (R06909, EC 1.14.12.12). Catalysed by naphthalene 1,2-dioxygenase ferredoxin component: CJU94_37840, CJU94_38665; naphthalene 1,2-dioxygenase subunit alpha: CJU94_38660; naphthalene 1,2-dioxygenase subunit beta: CJU94_38655; naphthalene 1,2-dioxygenase ferredoxin reductase component: CJU94_38680.
* cis-1,2-Dihydroxy-1,2-dihydro-8-methylnaphthalene => 1,2-Dihydroxy-8-methylnaphthalene. cis-1,2-Dihydroxy-1,2-dihydro-8-methylnaphthalene + NAD+ <=> 1,2-Dihydroxy-8-methylnaphthalene + NADH + H+ (R06910, EC 1.3.1.29). Catalysed by cis-1,2-dihydro-1,2-dihydroxynaphthalene/dibenzothiophene dihydrodiol dehydrogenase: CJU94_38650.
* 1-Hydroxymethylnaphthalene => 1-Naphthaldehyde. 1-Hydroxymethylnaphthalene + NAD+ <=> 1-Naphthaldehyde + NADH + H+ (R06917, EC 1.1.1.1). Catalysed by S-(hydroxymethyl)glutathione dehydrogenase / alcohol dehydrogenase: CJU94_08705; alcohol dehydrogenase, propanol-preferring: CJU94_13205, CJU94_13355.
* (2-Naphthyl)methanol => 2-Naphthaldehyde. (2-Naphthyl)methanol + NAD+ <=> 2-Naphthaldehyde + NADH + H+ (R06927, EC 1.1.1.1). Catalysed by S-(hydroxymethyl)glutathione dehydrogenase / alcohol dehydrogenase: CJU94_08705; alcohol dehydrogenase, propanol-preferring: CJU94_13205, CJU94_13355.
* Nitrobenzene => Catechol. Nitrobenzene + Oxygen + NADH + H+ <=> Catechol + Nitrite + NAD+ (R07706, EC 1.14.12.23). Catalysed by naphthalene 1,2-dioxygenase ferredoxin component: CJU94_37840, CJU94_38665; naphthalene 1,2-dioxygenase subunit alpha: CJU94_38660; naphthalene 1,2-dioxygenase subunit beta: CJU94_38655; naphthalene 1,2-dioxygenase ferredoxin reductase component: CJU94_38680.
* 2-Fluorobenzoate => 6-Fluorocyclohexadiene-cis,cis-1,2-diol-1-carboxylate. 2-Fluorobenzoate + NADH + H+ + Oxygen <=> 6-Fluorocyclohexadiene-cis,cis-1,2-diol-1-carboxylate + NAD+ (R08101, EC 1.14.12.10). Catalysed by benzoate/toluate 1,2-dioxygenase subunit alpha: CJU94_35230, CJU94_37910; benzoate/toluate 1,2-dioxygenase subunit beta: benB; benzoate/toluate 1,2-dioxygenase reductase component: CJU94_35240.
* 3-Fluorobenzoate => 5-Fluorocyclohexadiene-cis,cis-1,2-diol-1-carboxylate. 3-Fluorobenzoate + NADH + H+ + Oxygen <=> 5-Fluorocyclohexadiene-cis,cis-1,2-diol-1-carboxylate + NAD+ (R08109, EC 1.14.12.10). Catalysed by benzoate/toluate 1,2-dioxygenase subunit alpha: CJU94_35230, CJU94_37910; benzoate/toluate 1,2-dioxygenase subunit beta: benB; benzoate/toluate 1,2-dioxygenase reductase component: CJU94_35240.
* 5-Fluorocyclohexadiene-cis,cis-1,2-diol-1-carboxylate => 4-Fluorocatechol. 5-Fluorocyclohexadiene-cis,cis-1,2-diol-1-carboxylate + NAD+ <=> 4-Fluorocatechol + NADH + CO2 + H+ (R08112, EC 1.3.1.25). Catalysed by dihydroxycyclohexadiene carboxylate dehydrogenase: benD.
* 4-Fluorobenzoate => 4-Fluorocyclohexadiene-cis,cis-1,2-diol-1-carboxylate. 4-Fluorobenzoate + NADH + H+ + Oxygen <=> 4-Fluorocyclohexadiene-cis,cis-1,2-diol-1-carboxylate + NAD+ (R08110, EC 1.14.12.10). Catalysed by benzoate/toluate 1,2-dioxygenase subunit alpha: CJU94_35230, CJU94_37910; benzoate/toluate 1,2-dioxygenase subunit beta: benB; benzoate/toluate 1,2-dioxygenase reductase component: CJU94_35240.
* 4-Fluorocyclohexadiene-cis,cis-1,2-diol-1-carboxylate => 4-Fluorocatechol. 4-Fluorocyclohexadiene-cis,cis-1,2-diol-1-carboxylate + NAD+ <=> 4-Fluorocatechol + NADH + CO2 + H+ (R08113, EC 1.3.1.25). Catalysed by dihydroxycyclohexadiene carboxylate dehydrogenase: benD.
* 2,4-Dinitrotoluene => 4-Methyl-5-nitrocatechol. 2,4-Dinitrotoluene + NADH + Oxygen + H+ <=> 4-Methyl-5-nitrocatechol + NAD+ + Nitrite (R09233, EC 1.14.12.24). Catalysed by naphthalene 1,2-dioxygenase ferredoxin component: CJU94_37840, CJU94_38665; naphthalene 1,2-dioxygenase subunit alpha: CJU94_38660; naphthalene 1,2-dioxygenase subunit beta: CJU94_38655; naphthalene 1,2-dioxygenase ferredoxin reductase component: CJU94_38680.

[Modules complete in this genome]
* Homoprotocatechuate degradation, homoprotocatechuate => 2-oxohept-3-enedioate (M00533)
* Naphthalene degradation, naphthalene => salicylate (M00534)
* Benzoate degradation, cyclohexanecarboxylic acid =>pimeloyl-CoA (M00540)
* Trans-cinnamate degradation, trans-cinnamate => acetyl-CoA (M00545)
* Benzene degradation, benzene => catechol (M00548)
* Benzoate degradation, benzoate => catechol / methylbenzoate => methylcatechol (M00551)
* Catechol ortho-cleavage, catechol => 3-oxoadipate (M00568)
* Catechol meta-cleavage, catechol => acetyl-CoA / 4-methylcatechol => propanoyl-CoA (M00569)
